One subsystem of SRR9275557.asm1 (Gibbons-Lab/2021_microbiome_course_data), a genome-scale metabolic model of an organism or community that the file does not name: 3 reactions and 2 genes.
The model file names no subsystems; reactions are grouped by the subsystem or pathway that their identifiers have in BiGG, VMH, KEGG or MetaCyc, so a group may be only a fragment of its pathway.

1. Acid phosphatase (FMN), EC 3.1.3.102, 3.1.3.2
   FMN C17H19N4O9P + H2O -> Phosphate + Riboflavin C17H20N4O6  (cytosol)
   Genes: k141_17_103
   Rhea 35587, 35588; KEGG R00548; MetaNetX MNXR95393

2. GTP cyclohydrolase II
   GTP + 3 H2O -> 2 5 Diamino 6 hydroxy 4 5 phosphoribosylamino pyrimidine + Formate + 2 H+ + Diphosphate  (cytosol)
   MetaNetX MNXR100454

3. Diaminohydroxyphosphoribosylaminopyrimidine deaminase
   2 5 Diamino 6 hydroxy 4 5 phosphoribosylamino pyrimidine + H2O + H+ -> 5-Amino-6-(5'-phosphoribosylamino)uracil + Ammonium  (cytosol)
   Genes: k141_13_7
   MetaNetX MNXR97430

Genes: k141_17_103, k141_13_7

Subsystem: Riboflavin metabolism